N-acetylneuraminate and N-acetylmannosamine degradation I in an organism or community that the file does not name
Subsystem of GCF_000154205.1_ASM15420v1_genomic (zimmmermann-kogadeeva-group/GEMsembler), a genome-scale metabolic model of an organism or community that the file does not name. It holds 3 reactions and 1 gene.

reaction | equation | compartment | EC | gene rule | PMID
N-Acetylneuraminate pyruvate-lyase (N-acetyl-D-mannosamine-forming) | Neu5Ac <-> Pyruvate + N-Acetyl-D-mannosamine | cytosol | 4.1.3.3 | NZ_DS362246.1_145609_144710 | -
N-Acetylneuraminate pyruvate-lyase (N-acetyl-D-mannosamine-forming) | 5-acetamido-3,5-dideoxy-D-glycero-alpha-D-galacto-non-2-ulopyranosonate <-> Pyruvate + N-Acetyl-D-mannosamine | cytosol | 4.1.3.3 | NZ_DS362246.1_145609_144710 | -
N-Acetylneuraminate pyruvate-lyase (N-acetyl-D-mannosamine-forming) | 5-acetamido-3,5-dideoxy-D-glycero-beta-D-galacto-non-2-ulopyranosonate <-> Pyruvate + N-Acetyl-D-mannosamine | cytosol | 4.1.3.3 | NZ_DS362246.1_145609_144710 | -